Cardiolipin Biosynthesis CL(18:1(9Z)/18:1(9Z)/22:0/22:1(13Z)) (SMP0099382, PW100405)

Organism: Drosophila melanogaster
Category: Metabolic

Reactions and transport
1. NADH + Dihydroxyacetone phosphate + Hydrogen Ion => NAD + Glycerol 3-phosphate; catalyst: Glycerol-3-phosphate dehydrogenase [NAD(+)], cytoplasmic (Gpdh)
2. Oleoyl-CoA + Glycerol 3-phosphate => Coenzyme A + LPA(18:1(9Z)/0:0); catalyst: BcDNA.GH07066 (mino)
3. LPA(18:1(9Z)/0:0) + Oleoyl-CoA => Coenzyme A + PA(18:1(9Z)/18:1(9Z)); catalyst: 1-acyl-sn-glycerol-3-phosphate acyltransferase (Agpat1)
4. Transport: PA(18:1(9Z)/18:1(9Z)) [Mitochondrial Outer Membrane] => PA(18:1(9Z)/18:1(9Z)) [Mitochondrial Inner Membrane]
5. Cytidine triphosphate + PA(18:1(9Z)/18:1(9Z)) => CDP-DG(18:1(9Z)/18:1(9Z)) + Pyrophosphate; catalyst: Phosphatidate cytidylyltransferase (CdsA-RA); EC 2.7.7.41
6. CDP-DG(18:1(9Z)/18:1(9Z)) + Glycerol 3-phosphate => Cytidine monophosphate + PGP(18:1(9Z)/18:1(9Z)); catalyst: CDP-diacylglycerol--glycerol-3-phosphate 3-phosphatidyltransferase (PL D); EC 2.7.8.5
7. Water + PGP(18:1(9Z)/18:1(9Z)) => PG(18:1(9Z)/18:1(9Z)) + Phosphate; catalyst: Phosphatidylglycerophosphatase and protein-tyrosine phosphatase 1 (PTPMT1)
8. PG(18:1(9Z)/18:1(9Z)) + CDP-DG(22:0/22:1(13Z)) => CL(18:1(9Z)/18:1(9Z)/22:0/22:1(13Z)) + Cytidine monophosphate; catalyst: Probable cardiolipin synthase (CMP-forming) (CLS)

Linked pathways
Glycolysis via Dihydroxyacetone phosphate

Proteins
Phosphatidate cytidylyltransferase (CdsA-RA, B6IDT4); BcDNA.GH07066 (mino, Q9Y137); 1-acyl-sn-glycerol-3-phosphate acyltransferase (Agpat1, Q9VYJ4); Glycerol-3-phosphate dehydrogenase [NAD(+)], cytoplasmic (Gpdh, Q9VML0); CDP-diacylglycerol--glycerol-3-phosphate 3-phosphatidyltransferase (PL D, Q9VE36); Phosphatidylglycerophosphatase and protein-tyrosine phosphatase 1 (PTPMT1, Q9VCI6); Probable cardiolipin synthase (CMP-forming) (CLS, Q9VBN4)

Metabolites
CDP-DG(18:1(9Z)/18:1(9Z)); CDP-DG(22:0/22:1(13Z)); CL(18:1(9Z)/18:1(9Z)/22:0/22:1(13Z)); Coenzyme A; Cytidine monophosphate; Cytidine triphosphate; Dihydroxyacetone phosphate; Glycerol 3-phosphate; Hydrogen Ion; LPA(18:1(9Z)/0:0); NAD; NADH; Oleoyl-CoA; PA(18:1(9Z)/18:1(9Z)); PG(18:1(9Z)/18:1(9Z)); PGP(18:1(9Z)/18:1(9Z)); Phosphate; Pyrophosphate; Water

Summary
Cardiolipin (CL) is an important component of the inner mitochondrial membrane where it constitutes about 20% of the total lipid composition. It is essential for the optimal function of numerous enzymes that are involved in mitochondrial energy metabolism (Wikipedia). Cardiolipin biosynthesis occurs mainly in the mitochondria, but there also exists an alternative synthesis route for CDP-diacylglycerol that takes place in the endoplasmic reticulum. This second route may supplement this pathway. All membrane-localized enzymes are coloured dark green in the image. First, dihydroxyacetone phosphate (or glycerone phosphate) from glycolysis is used by the cytosolic enzyme glycerol-3-phosphate dehydrogenase [NAD(+)] to synthesize sn-glycerol 3-phosphate. Second, the mitochondrial outer membrane enzyme glycerol-3-phosphate acyltransferase esterifies an acyl-group to the sn-1 position of sn-glycerol 3-phosphate to form 1-acyl-sn-glycerol 3-phosphate (lysophosphatidic acid or LPA). Third, the enzyme 1-acyl-sn-glycerol-3-phosphate acyltransferase converts LPA into phosphatidic acid (PA or 1,2-diacyl-sn-glycerol 3-phosphate) by esterifying an acyl-group to the sn-2 position of the glycerol backbone. PA is then transferred to the inner mitochondrial membrane to continue cardiolipin synthesis. Fourth, magnesium-dependent phosphatidate cytidylyltransferase catalyzes the conversion of PA into CDP-diacylglycerol. Fifth, CDP-diacylglycerol--glycerol-3-phosphate 3-phosphatidyltransferase synthesizes phosphatidylglycerophosphate (PGP). Sixth, phosphatidylglycerophosphatase and protein-tyrosine phosphatase dephosphorylates PGP to form phosphatidylglycerol (PG). Last, cardiolipin synthase catalyzes the synthesis of cardiolipin by transferring a phosphatidyl group from a second CDP-diacylglycerol to PG. It requires a divalent metal cation cofactor.